EMBL GEMs Ruminiclostridium thermocellum ATCC 27405: Arginine and proline metabolism
Organism: Ruminiclostridium thermocellum ATCC 27405
26 reactions and 20 genes.
The model file names no subsystems; reactions are grouped by the subsystem or pathway that their identifiers have in BiGG, VMH, KEGG or MetaCyc, so a group may be only a fragment of its pathway.

1. Acetylornithine transaminase, EC 2.6.1.11
   N2-Acetyl-L-ornithine + 2-Oxoglutarate <=> N-Acetyl-L-glutamate 5-semialdehyde + L-Glutamate  (cytosol)
   Genes: CTHE_RS09680 [WP_011838275_1]

2. N-acetyl-g-glutamyl-phosphate reductase, EC 1.2.1.38
   N-Acetyl-L-glutamate 5-semialdehyde + NADP+ + Phosphate <=> N-Acetyl-L-glutamyl 5-phosphate + H+ + NADPH  (cytosol)
   Genes: argC [WP_003513821_1]

3. N-acetylglutamate synthase, EC 2.3.1.1
   Acetyl-CoA + L-Glutamate => N-Acetyl-L-glutamate + CoA + H+  (cytosol)
   Genes: argJ [WP_003512048_1]

4. Acetylglutamate kinase, EC 2.7.2.8
   N-Acetyl-L-glutamate + ATP => N-Acetyl-L-glutamyl 5-phosphate + ADP  (cytosol)
   Genes: WP_037295095.1

5. Glutamate 5-kinase, EC 2.7.2.11
   ATP + L-Glutamate => ADP + L-Glutamate 5-phosphate  (cytosol)
   Genes: proB [WP_003515915_1]

6. Glutamate-5-semialdehyde dehydrogenase, EC 1.2.1.41
   L-Glutamate 5-phosphate + H+ + NADPH => L-Glutamate 5-semialdehyde + NADP+ + Phosphate  (cytosol)
   Genes: CTHE_RS01365 [WP_003512405_1]

7. L-glutamate 5-semialdehyde dehydratase (spontaneous)
   L-Glutamate 5-semialdehyde => 1-Pyrroline-5-carboxylate + H+ + H2O  (cytosol)
   Genes: none (spontaneous)

8. Pyrroline-5-carboxylate reductase, EC 1.5.1.2
   1-Pyrroline-5-carboxylate + 2 H+ + NADPH => NADP+ + L-Proline  (cytosol)
   Genes: proC [WP_003516657_1]

9. Pyrroline-5-carboxylate reductase(nadh), EC 1.5.99.8
   1-Pyrroline-5-carboxylate + 2 H+ + NADH => NAD+ + L-Proline  (cytosol)
   Genes: proC [WP_003516657_1]

10. Glutamate 5 semialdehyde dehydrogenase, EC 1.2.1.41
   L-Glutamate 5-phosphate + H+ + NADH => L-Glutamate 5-semialdehyde + NAD+ + Phosphate  (cytosol)
   Genes: CTHE_RS01365 [WP_003512405_1]

11. Adenosylmethionine decarboxylase, EC 4.1.1.50
   S-Adenosyl-L-methionine + H+ => S-Adenosylmethioninamine + CO2  (cytosol)
   Genes: speD [WP_003516223_1]

12. Spermidine synthase, EC 2.5.1.16
   S-Adenosylmethioninamine + Putrescine => 5-Methylthioadenosine + H+ + Spermidine  (cytosol)
   Genes: speE [WP_004463307_1]

13. 5  methylthioadenosine phosphorylase, EC 2.4.2.28
   5-Methylthioadenosine + Phosphate => Adenine + 5-Methylthio-5-deoxy-D-ribose 1-phosphate  (cytosol)
   Genes: CTHE_RS03230 [WP_003516547_1]

14. 5-methylthioribose-1-phosphate isomerase, EC 5.3.1.23
   5-Methylthio-5-deoxy-D-ribose 1-phosphate <=> 5-Methylthio-5-deoxy-D-ribulose 1-phosphate  (cytosol)
   Genes: mtnA [WP_003516545_1]

15. 5-Methylthio-5-deoxy-D-ribulose 1-phosphate dehydratase, EC 4.2.1.109
   5-Methylthio-5-deoxy-D-ribulose 1-phosphate => H2O + 2,3-diketo-5-methylthio-1-phosphopentane  (cytosol)

16. 2,3-diketo-5-methylthio-1-phosphopentane degradation reaction
   3 H2O + 2 NAD+ + 2,3-diketo-5-methylthio-1-phosphopentane => Formate + 4 H+ + 2 NADH + Phosphate + 2-keto-4-methylthiobutyrate  (cytosol)

17. Carbamoyl-phosphate synthase (glutamine-hydrolysing), EC 6.3.5.5
   2 ATP + L-Glutamine + H2O + Bicarbonate => 2 ADP + Carbamoyl phosphate + L-Glutamate + 2 H+ + Phosphate  (cytosol)
   Genes: (carB [WP_003513827_1] and CTHE_RS04910 [WP_003518633_1]) or (carB [WP_003518631_1] and CTHE_RS04910 [WP_003518633_1])

18. Ornithine carbamoyltransferase, EC 2.1.3.3
   Carbamoyl phosphate + Ornithine <=> L-Citrulline + H+ + Phosphate  (cytosol)
   Genes: argF [WP_003513828_1]

19. Argininosuccinate synthase, EC 6.3.4.5
   L-Aspartate + ATP + L-Citrulline => AMP + N(omega)-(L-Arginino)succinate + H+ + Diphosphate  (cytosol)
   Genes: CTHE_RS00925 [WP_003512250_1] or mnmA [WP_003516239_1]

20. Argininosuccinate lyase, EC 4.3.2.1
   N(omega)-(L-Arginino)succinate <=> L-Arginine + Fumarate  (cytosol)
   Genes: argH [WP_003512248_1]

21. Arginine decarboxylase, EC 4.1.1.19
   L-Arginine + H+ => Agmatine + CO2  (cytosol)
   Genes: CTHE_RS09955 [WP_011838304_1]

22. Agmatinase, EC 3.5.3.11
   Agmatine + H2O => Putrescine + Urea  (cytosol)
   Genes: speB [WP_003516177_1]

23. Putrescine Transaminase, EC 2.6.1.82
   2-Oxoglutarate + Putrescine => 4-Aminobutanal + L-Glutamate  (cytosol)

24. Aminobutyraldehyde dehydrogenase, EC 1.2.1.3
   4-Aminobutanal + H2O + NAD+ => 4-Aminobutanoate + 2 H+ + NADH  (cytosol)
   Genes: CTHE_RS11640 [WP_003521649_1]

25. Ornithine Decarboxylase, EC 4.1.1.17
   H+ + Ornithine => CO2 + Putrescine  (cytosol)
   Genes: CTHE_RS09955 [WP_011838304_1]

26. Ornithine transaminase, EC 2.6.1.13
   2-Oxoglutarate + Ornithine => L-Glutamate + L-Glutamate 5-semialdehyde  (cytosol)
   Genes: CTHE_RS09680 [WP_011838275_1]